Exchange and demand reactions in Ligilactobacillus ruminis ATCC 25644
Subsystem of Lactobacillus ruminis ATCC 25644 (Tjmoutinho/Lactobacillus), a genome-scale metabolic model of Ligilactobacillus ruminis ATCC 25644. It holds 84 reactions.

Boundary reactions, extracellular, both ways: L-methionine R-oxide; Pb; Glycine; H+; L-alanylglycine; ala-L-Thr-L; ala-L-glu-L; Salicin; Cd2+; GLUM; D-Fructose; Glycerol-3-phosphate; H2O; Cu2+; D-Mannitol; Cys-Gly; NH3; Fe2+; Maltose; Glycerol; Gly-Met; Phosphate; L-Methionine; Zn2+; ala-L-asp-L; Sucrose; Dulcose; Gly-Phe; D-Serine; L-Serine; D-Methionine; N-Acetyl-D-glucosamine; Gly-Cys; Ursin; XAN; Gly-Gln; Allantoin; Riboflavin; Sorbitol; D-Alanine; Cytosine; Mg; D-Mannose; Thiamin; L-Lysine; Gly-Tyr; fe3; Na+; Mn2+; L-Methionine S-oxide; Hg2+; Ala-Leu; gly-asp-L; D-Glucose; TRHL; HYXN; gly-pro-L; Gly-Leu; BIOT; O2; gly-glu-L; Ala-Gln; Uracil; met-L-ala-L; gly-asn-L; K+; Ala-His; CELB; CO2; Co2+; Spermidine; L-Isoleucine; ocdca; PAN; Ca2+; Menaquinone 7; Folate; Cl-; Cobinamide; Sulfate; Lanosterol; L-Valine; Heme.
Boundary reactions, cytosol, both ways: Biomass.